One subsystem of H. sapiens Recon 1 (pascalaldo/bigg_models_data), a genome-scale metabolic model of Homo sapiens: 3 reactions and 2 genes.

reaction | equation | compartment | EC | gene rule | PMID
adenine phosphoribosyltransferase | Adenine + 5-Phospho-alpha-D-ribose 1-diphosphate => AMP + Diphosphate | cytosol | 2.4.2.7 | APRT | 15196008, 14674717
guanine phosphoribosyltransferase | Guanine + 5-Phospho-alpha-D-ribose 1-diphosphate => GMP + Diphosphate | cytosol | 2.4.2.8 | HPRT1 | 6853490, 3008106
hypoxanthine phosphoribosyltransferase (Hypoxanthine) | Hypoxanthine + 5-Phospho-alpha-D-ribose 1-diphosphate => IMP + Diphosphate | cytosol | 2.4.2.8 | HPRT1 | 6853490, 3008106

Genes: APRT, HPRT1

Subsystem: Salvage Pathway